One subsystem of Campylobacter jejuni subsp. jejuni CF93-6 (ModelSEED/ProjectNotebooks), a genome-scale metabolic model of Campylobacter jejuni subsp. jejuni: 5 reactions and 5 genes.
The model file names no subsystems; reactions are grouped by the subsystem or pathway that their identifiers have in BiGG, VMH, KEGG or MetaCyc, so a group may be only a fragment of its pathway.

reaction | equation | compartment | EC | gene rule | PMID
Sedoheptulose-7-phosphate:D-glyceraldehyde-3-phosphate | Glyceraldehyde3-phosphate + Sedoheptulose7-phosphate ⇌ D-Xylulose5-phosphate + ribose-5-phosphate | cytosol | 2.2.1.1 | peg_1479 | -
ATP:D-ribose-5-phosphate pyrophosphotransferase | ATP + ribose-5-phosphate ⇌ AMP + PRPP | cytosol | 2.7.6.1 | peg_1713 | -
D-Ribose-5-phosphate ketol-isomerase | ribose-5-phosphate ⇌ D-Ribulose5-phosphate | cytosol | 5.3.1.6 | peg_1706 | -
D-Ribulose-5-phosphate 3-epimerase | D-Ribulose5-phosphate ⇌ D-Xylulose5-phosphate | cytosol | 5.1.3.1 | peg_754 | -
Sedoheptulose-7-phosphate:D-glyceraldehyde-3-phosphate | Glyceraldehyde3-phosphate + Sedoheptulose7-phosphate ⇌ D-Erythrose4-phosphate + D-fructose-6-phosphate | cytosol | 2.2.1.2 | peg_1412 | -

Genes: peg_1713, peg_1706, peg_1479, peg_754, peg_1412

Subsystem: Pentose phosphate pathway